Pentose phosphate pathway in an organism or community that the file does not name
Subsystem of SRR9220216.asm1 (Gibbons-Lab/2021_microbiome_course_data), a genome-scale metabolic model of an organism or community that the file does not name. It holds 15 reactions and 27 genes.
The model file names no subsystems; reactions are grouped by the subsystem or pathway that their identifiers have in BiGG, VMH, KEGG or MetaCyc, so a group may be only a fragment of its pathway.

- D-Glucose 6-phosphate + NADP+ <=> 6-phospho-D-glucono-1,5-lactone + H+ + NADPH in the cytosol. Glucose 6-phosphate dehydrogenase (EC 1.1.1.363, 1.1.1.49), encoded by k141_119_159.
- 6-phospho-D-glucono-1,5-lactone + H2O => 6-Phospho-D-gluconate + H+ in the cytosol. 6-phosphogluconolactonase (EC 3.1.1.31), encoded by k141_103_18 or k141_119_159 or k141_263_32.
- 6-Phospho-D-gluconate => 2-Dehydro-3-deoxy-D-gluconate 6-phosphate + H2O in the cytosol. 6-phosphogluconate dehydratase (EC 4.2.1.12), encoded by k141_119_158 or k141_240_45 or k141_88_7.
- 2-Dehydro-3-deoxy-D-gluconate 6-phosphate => Glyceraldehyde 3-phosphate + Pyruvate in the cytosol. 2-dehydro-3-deoxy-phosphogluconate aldolase (EC 4.1.2.14, 4.1.2.55), encoded by k141_119_157 or k141_190_16.
- Glyceraldehyde 3-phosphate + Sedoheptulose 7-phosphate <=> D-Erythrose 4-phosphate + D-Fructose 6-phosphate in the cytosol. Transaldolase (EC 2.2.1.2), encoded by k141_128_5 or k141_153_2 or k141_9_52.
- Sedoheptulose 1,7-bisphosphate <=> Dihydroxyacetone phosphate + D-Erythrose 4-phosphate in the cytosol. Sedoheptulose 1,7-bisphosphate D-glyceraldehyde-3-phosphate-lyase (EC 4.1.2.13), encoded by k141_143_13 or k141_196_3 or k141_217_41 or k141_241_7.
- D-Erythrose 4-phosphate + D-Xylulose 5-phosphate <=> D-Fructose 6-phosphate + Glyceraldehyde 3-phosphate in the cytosol. Transketolase (EC 2.2.1.1), encoded by k141_128_6 or k141_12_3.
- Alpha-D-Ribose 5-phosphate + D-Xylulose 5-phosphate <=> Glyceraldehyde 3-phosphate + Sedoheptulose 7-phosphate in the cytosol. Transketolase (EC 2.2.1.1), encoded by k141_128_6 or k141_12_3.
- ATP + Sedoheptulose 7-phosphate => ADP + H+ + Sedoheptulose 1,7-bisphosphate in the cytosol. Phosphofructokinase (s7p) (EC 2.7.1.11), encoded by k141_9_18.
- H2O + Sedoheptulose 1,7-bisphosphate => Phosphate + Sedoheptulose 7-phosphate in the cytosol. Sedoheptulose-bisphosphatase (EC 3.1.3.11, 3.1.3.37), encoded by k141_9_27.
- 6-Phospho-D-gluconate + NADP+ => CO2 + NADPH + D-Ribulose 5-phosphate in the cytosol. Phosphogluconate dehydrogenase (EC 1.1.1.351, 1.1.1.44), encoded by k141_189_61 or k141_217_27.
- D-Ribulose 5-phosphate <=> D-Xylulose 5-phosphate in the cytosol. Ribulose 5-phosphate 3-epimerase (EC 5.1.3.1), encoded by k141_171_171 or k141_171_43 or k141_45_116.
- Alpha-D-Ribose 5-phosphate <=> D-Ribulose 5-phosphate in the cytosol. Ribose-5-phosphate isomerase (EC 5.3.1.6), encoded by k141_123_13 or k141_45_110.
- D-Glucose 6-phosphate <=> Beta D glucose 6 phosphate in the cytosol. Glucose 6 phosphate isomerase (EC 5.1.3.15, 5.3.1.9), encoded by k141_250_2.
- Beta D glucose 6 phosphate + NADP+ => 6-phospho-D-glucono-1,5-lactone + H+ + NADPH in the cytosol. Beta-D-Glucose-6-phosphate NADP+ 1-oxoreductase (EC 1.1.1.363, 1.1.1.49), encoded by k141_119_159.